One subsystem of KBase model GCF_000317125.1, a genome-scale metabolic model of Chroococcidiopsis thermalis PCC 7203: 3 reactions and 1 gene.
The model file names no subsystems; reactions are grouped by the subsystem or pathway that their identifiers have in BiGG, VMH, KEGG or MetaCyc, so a group may be only a fragment of its pathway.

1. Geranylgeranyl-diphosphate:geranylgeranyl-diphosphate geranylgeranyltransferase, EC 2.5.1.32, 2.5.1.99
   2 Geranylgeranyl diphosphate → PPi + H+ + Prephytoene diphosphate  (cytosol)
   Genes: CHRO_RS02450

2. prephytoene diphosphate:geranylgeranyl-diphosphate geranylgeranyltransferase, EC 2.5.1.32
   Prephytoene diphosphate → PPi + H+ + 15-cis-Phytoene  (cytosol)
   Genes: CHRO_RS02450

3. prephytoene diphosphate:geranylgeranyl-diphosphate geranylgeranyltransferase, EC 2.5.1.32
   Prephytoene diphosphate → PPi + H+ + Phytoene  (cytosol)
   Genes: CHRO_RS02450

Subsystem: Carotenoid biosynthesis